Path2Models BMID000000141601: Fructose and mannose metabolism
Organism: Fluviicola taffensis (strain DSM 16823 / RW262 / RW262)
13 reactions and 15 genes.
The model assigns no subsystems; reactions are grouped by the KEGG pathway of their KEGG reaction, so a group may be only a fragment of its pathway. Arrows are two-way because the pipeline did not curate directions.

reaction | equation | compartment | EC | gene rule | PMID
D-fructose-1,6-bisphosphate D-glyceraldehyde-3-phosphate-lyase (glycerone-phosphate-forming) | D-fructofuranose 1,6-bisphosphate(4-) <-> D-glyceraldehyde 3-phosphate + glycerone phosphate | intracellular | 4.1.2.13 | Fluta_2370 or MetaCyc_GHMH_2402_MONOMER | -
D-glyceraldehyde-3-phosphate aldose-ketose-isomerase | glycerone phosphate <-> D-glyceraldehyde 3-phosphate | intracellular | 5.3.1.1 | Fluta_3169 or MetaCyc_GHMH_3213_MONOMER | -
D-Fructose 1-phosphate D-glyceraldehyde-3-phosphate-lyase | D-glyceraldehyde + glycerone phosphate <-> D-fructofuranose 1-phosphate(2-) | intracellular | 4.1.2.13 | Fluta_2370 or MetaCyc_GHMH_2402_MONOMER | -
ATP:D-fructose-6-phosphate 1-phosphotransferase | H(+) + D-fructofuranose 1,6-bisphosphate(4-) + ADP <-> ATP + beta-D-fructofuranose 6-phosphate(2-) | intracellular | 2.7.1.11 | Fluta_2495 or Fluta_1559 or MetaCyc_GHMH_2532_MONOMER | -
D-Fructose-1,6-bisphosphate 1-phosphohydrolase | H2O + D-fructofuranose 1,6-bisphosphate(4-) <-> beta-D-fructofuranose 6-phosphate(2-) + phosphate | intracellular | 3.1.3.11 | Fluta_1559 or Fluta_2495 or MetaCyc_GHMH_1584_MONOMER | -
D-mannose-6-phosphate aldose-ketose-isomerase | beta-D-fructofuranose 6-phosphate(2-) <-> D-mannopyranose 6-phosphate(2-) | intracellular | 5.3.1.8 | Fluta_1653 or MetaCyc_GHMH_1678_MONOMER | -
D-mannose 6-phosphate 1,6-phosphomutase | alpha-D-mannose 1-phosphate(2-) <-> D-mannopyranose 6-phosphate(2-) | intracellular | 5.4.2.8 | Fluta_0013 | -
diphosphate:D-fructose-6-phosphate 1-phosphotransferase | H(+) + D-fructofuranose 1,6-bisphosphate(4-) + phosphate <-> diphosphate(3-) + beta-D-fructofuranose 6-phosphate(2-) | intracellular | 2.7.1.90 | Fluta_1559 or Fluta_2495 | -
GTP:alpha-D-mannose-1-phosphate guanylyltransferase | H(+) + GTP + alpha-D-mannose 1-phosphate(2-) <-> diphosphate(3-) + GDP-alpha-D-mannose | intracellular | 2.7.7.13 | Fluta_0877 | -
GDP:D-mannose-1-phosphate guanylyltransferase | H(+) + GDP-alpha-D-mannose + phosphate <-> H(+) + GDP(2-) + alpha-D-mannose 1-phosphate(2-) | intracellular | 2.7.7.22 | Fluta_0877 or MetaCyc_GHMH_894_MONOMER | -
GDP-D-mannose:NAD+ 6-oxidoreductase | H2O + 2 NAD(+) + GDP-alpha-D-mannose <-> 3 H(+) + 2 NADH(2-) + GDP-D-mannuronate | intracellular | 1.1.1.132 | MetaCyc_GHMH_69_MONOMER | -
beta-D-mannan hydrolases | H2O + 1,4-beta-D-Mannan <-> D-mannopyranose | intracellular | 3.2.1.25, 3.2.1.78 | Fluta_4054 | -
R02438 | L-rhamnofuranose <-> L-rhamnopyranose | intracellular | - | - | -

Genes: Fluta_2370, MetaCyc_GHMH_2402_MONOMER, Fluta_3169, MetaCyc_GHMH_3213_MONOMER, Fluta_2495, Fluta_1559, MetaCyc_GHMH_2532_MONOMER, MetaCyc_GHMH_1584_MONOMER, Fluta_4054, Fluta_1653, MetaCyc_GHMH_1678_MONOMER, Fluta_0013, Fluta_0877, MetaCyc_GHMH_894_MONOMER, MetaCyc_GHMH_69_MONOMER